Glyoxylate and dicarboxylate metabolism in an organism or community that the file does not name
Subsystem of Leaf272 (apachecolab/GEM-Generation-Pipeline), a genome-scale metabolic model of an organism or community that the file does not name. It holds 13 reactions and 11 genes.

1. Glycolaldehyde dehydrogenase (GCALDD), EC 1.2.1.21
   Glycolaldehyde + H_2O + Nicotinamide adenine dinucleotide => Glycolate + 2 H+ + Nicotinamide adenine dinucleotide - reduced  (cytosol)
   Genes: WP_056574597.1 or WP_200914404.1

2. Glycolate oxidase (GLYCTO1), EC 1.1.3.15
   Glycolate + O_2 => Glyoxylate + Hydrogen peroxide  (cytosol)
   Genes: WP_235497342.1 or WP_235497493.1

3. Glyoxylate oxidase (GLXO1)
   Glyoxylate + H_2O + Nicotinamide adenine dinucleotide => 2 H+ + Nicotinamide adenine dinucleotide - reduced + Oxalate  (cytosol)
   Genes: WP_056574597.1

4. Formyl-CoA Transferase (FORCT), EC 2.8.3.16
   Formyl-CoA(4-) + Oxalate <=> Formate + Oxalyl-CoA  (cytosol)
   Genes: WP_055961557.1

5. Glycolate dehydrogenase (NAD) (GLYCLTDx), EC 1.1.1.26, 1.1.1.29, 1.1.1.79
   Glyoxylate + H+ + Nicotinamide adenine dinucleotide - reduced => Glycolate + Nicotinamide adenine dinucleotide  (cytosol)
   Genes: WP_056573089.1

6. Glycolate oxidase (GLYCTO2)
   Glycolate + Ubiquinone-8 => Glyoxylate + Ubiquinol-8  (cytosol)
   Genes: WP_235497342.1 or WP_235497493.1

7. Glycolate oxidase (GLYCTO3)
   Glycolate + Menaquinone 8 => Glyoxylate + Menaquinol 8  (cytosol)
   Genes: WP_235497342.1 or WP_235497493.1

8. Glycolate oxidase (GLYCTO4)
   2-Demethylmenaquinone 8 + Glycolate => 2-Demethylmenaquinol 8 + Glyoxylate  (cytosol)
   Genes: WP_235497342.1 or WP_235497493.1

9. Hydroxypyruvate isomerase (HPYRI), EC 5.3.1.22
   Hydroxypyruvate <=> 2-Hydroxy-3-oxopropanoate  (cytosol)
   Genes: WP_056575819.1

10. Tartronate semialdehyde reductase (TRSARr), EC 1.1.1.60
   2-Hydroxy-3-oxopropanoate + H+ + Nicotinamide adenine dinucleotide - reduced <=> (R)-Glycerate + Nicotinamide adenine dinucleotide  (cytosol)
   Genes: WP_056573089.1

11. Glycerate kinase (GLYCK2), EC 2.7.1.165, 2.7.1.31
   ATP + (R)-Glycerate => D-Glycerate 2-phosphate + ADP + H+  (cytosol)
   Genes: WP_056576320.1

12. Lacaldehyde reductase (S-propane-1,2-diol forming) (LCARS), EC 1.1.1.77
   H+ + L-Lactaldehyde + Nicotinamide adenine dinucleotide - reduced <=> (S)-Propane-1,2-diol + Nicotinamide adenine dinucleotide  (cytosol)
   Genes: WP_055964252.1 or WP_200914466.1

13. Phosphoglycolate phosphatase (PGLYCP), EC 3.1.3.18
   2-Phosphoglycolate + H_2O => Glycolate + Phosphate  (cytosol)
   Genes: WP_056577358.1

Genes: WP_055961557.1, WP_056574597.1, WP_200914404.1, WP_056576320.1, WP_056573089.1, WP_235497342.1, WP_235497493.1, WP_056575819.1, WP_055964252.1, WP_200914466.1, WP_056577358.1